Oxidative Phosphorylation in an organism or community that the file does not name
Subsystem of fisetin_model (AndrasHartmann/OptPipe), a genome-scale metabolic model of an organism or community that the file does not name. It holds 13 reactions and 30 genes.

1. cyto-bd-complex
   2 H+ [cytoplasm] + Ubiquinol-8 [cytoplasm] + 0.5 O2 [cytoplasm] -> 2 H+ [extracellular] + H2O [cytoplasm] + Ubiquinone-8 [cytoplasm]
   Genes: cydA and cydB

2. ATPase
   4 H+ [extracellular] + ADP C10H12N5O10P2 [cytoplasm] + Phosphate [cytoplasm] <-> H+ [cytoplasm] + ATP C10H12N5O13P3 [cytoplasm] + H2O [cytoplasm]
   Genes: atpI and atpB and atpE and atpF and atpH and atpA and atpG and atpD and atpC

3. ndh
   H+ + NADH + Ubiquinone-8 -> NAD+ + Ubiquinol-8  (cytoplasm)
   Genes: ndh

4. trxB
   H+ + NADPH + Oxidized thioredoxin -> NADP+ + Reduced thioredoxin  (cytoplasm)
   Genes: trxB

5. glpD
   Ubiquinone-8 + Glycerol 3-phosphate -> Dihydroxyacetone phosphate + Ubiquinol-8  (cytoplasm)
   Genes: glpD Closed in the default model.

6. narGHIJ
   2 H+ [cytoplasm] + Ubiquinol-8 [cytoplasm] + Nitrate [cytoplasm] -> 2 H+ [extracellular] + H2O [cytoplasm] + Ubiquinone-8 [cytoplasm] + Nitrite [cytoplasm]
   Genes: narG and narH and narI and narJ Closed in the default model.

7. dld2
   Ubiquinone-8 + D-Lactate -> Pyruvate + Ubiquinol-8  (cytoplasm)
   Genes: dld2 Closed in the default model.

8. ldh
   H+ + NADH + Pyruvate <-> NAD+ + L-Lactate  (cytoplasm)
   Genes: ldh

9. lldD
   L-Lactate + Ubiquinone-8 -> Pyruvate + Ubiquinol-8  (cytoplasm)
   Genes: lldD Closed in the default model.

10. pqo
   H2O + Pyruvate + Ubiquinone-8 -> CO2 + Acetate + Ubiquinol-8  (cytoplasm)
   Genes: poxB

11. bc1-aa3-complex
   6 H+ [cytoplasm] + Ubiquinol-8 [cytoplasm] + 0.5 O2 [cytoplasm] -> 6 H+ [extracellular] + H2O [cytoplasm] + Ubiquinone-8 [cytoplasm]
   Genes: qcrC and qcrA and qcrB and ctaD and ctaC and ctaE and ctaF

12. katA
   2 Hydrogen peroxide -> O2  (cytoplasm)
   Genes: katA Closed in the default model.

13. combineComplexes
   4 H+ [cytoplasm] + Ubiquinol-8 [cytoplasm] + 0.5 O2 [cytoplasm] -> 4 H+ [extracellular] + H2O [cytoplasm] + Ubiquinone-8 [cytoplasm] Closed in the default model.